rBioNetDB (TheMEMOLab/SalmonMicrobialGenomeAtlas_SMGA): Pentose and glucuronate interconversions
Organism: an organism or community that the file does not name
64 reactions.
The model file names no subsystems; reactions are grouped by the subsystem or pathway that their identifiers have in BiGG, VMH, KEGG or MetaCyc, so a group may be only a fragment of its pathway.

1. 25DOPOX
   H2O + NADP+ + 2 5 Dioxopentanoate C5H5O4 <=> NADPH + 2 H+ + 2-Oxoglutarate  (cytosol)

2. 2DDPENGAL
   2ddpent <=> Pyruvate + Glycolaldehyde  (cytosol)

3. RMPA2
   xu1p_L <=> Glycolaldehyde + Dihydroxyacetone phosphate  (cytosol)

4. DHDOFGA
   2dh2dofnt <=> Pyruvate + D-Lactaldehyde  (cytosol)

5. LCARRy
   NADPH + H+ + D-Lactaldehyde <=> NADP+ + 12ppd_R  (cytosol)

6. 2DHGLCNOR
   NADP+ + 2-Dehydro-D-gluconate <=> NADPH + H+ + 2,5-diketo-D-gluconate  (cytosol)

7. 6PGCNOR
   NADP+ + 6-Phospho-D-gluconate <=> NADPH + H+ + 6-Phospho-2-dehydro-D-gluconate  (cytosol)

8. ABNTHL
   arabnont <=> H2O + 2d3dxylt  (cytosol)

9. D-arabitol dehydrogenase (ABTDG), EC 1.1.1.11
   NAD+ + D-Arabitol <=> H+ + NADH + D-Xylulose  (cytosol)

10. BDGGNSH
   H2O + bdglurd <=> D-Glucuronate + oh  (cytosol)

11. BDGSDGH
   H2O + M00082 <=> D-Glucuronate + ltlnbddg  (cytosol)

12. DGRNTPT
   ATP C10H12N5O13P3 + D-Glucuronate <=> ADP C10H12N5O10P2 + 1padglcnt  (cytosol)

13. GLACLNH
   H2O + D-glucurono-6,3-lactone <=> H+ + D-Glucuronate  (cytosol)

14. GLLH
   H2O + dglc62lctn <=> H+ + D-Glucuronate  (cytosol)

15. DGC3D2
   NAD+ + 2-Dehydro-3-deoxy-D-gluconate <=> H+ + NADH + 2,5-Diketo-3-deoxy-D-gluconate  (cytosol)

16. DHGR
   NADPH + H+ + 2-Dehydro-L-gulonate <=> NADP+ + L-Idonate  (cytosol)

17. DOGDH
   NAD+ + 2-Deoxy-D-gluconate <=> H+ + NADH + 3-Dehydro-2-deoxy-D-gluconate  (cytosol)

18. DRIBI
   D-Ribose <=> D-Ribulose  (cytosol)

19. D-ribulokinase (D-ribulose) (RBK_Dr), EC 2.7.1.16, 2.7.1.47
   ATP C10H12N5O13P3 + D-Ribulose <=> H+ + ADP C10H12N5O10P2 + D-Ribulose 5-phosphate  (cytosol)

20. PRKIN
   ATP C10H12N5O13P3 + D-Ribulose 5-phosphate <=> H+ + ADP C10H12N5O10P2 + D-Ribulose 1,5-bisphosphate  (cytosol)

21. PRKINi
   ATP C10H12N5O13P3 + D-Ribulose 5-phosphate => H+ + ADP C10H12N5O10P2 + D-Ribulose 1,5-bisphosphate  (cytosol)

22. R5POR
   NAD+ + D-ribitol 5-phosphate <=> 2 H+ + NADH + D-Ribulose 5-phosphate  (cytosol)

23. RPOR
   NADP+ + D-ribitol 5-phosphate <=> NADPH + 2 H+ + D-Ribulose 5-phosphate  (cytosol)

24. RBLIi
   D-Ribulose => D Arabinose C5H10O5  (cytosol)

25. ARABDPT
   ATP C10H12N5O13P3 + D Arabinose C5H10O5 <=> H+ + ADP C10H12N5O10P2 + D-Arabinose 5-phosphate  (cytosol)

26. Ribitol dehydrogenase (RBTDG), EC 1.1.1.56
   NAD+ + Ribitol <=> H+ + NADH + D-Ribulose  (cytosol)

27. GDPGE
   gdplg <=> sdplgal  (cytosol)

28. GDPGALP
   Phosphate + sdplgal <=> H+ + GDP C10H12N5O11P2 + Alpha-D-Galactose 1-phosphate  (cytosol)

29. GDPGALPi
   Phosphate + sdplgal => H+ + GDP C10H12N5O11P2 + Alpha-D-Galactose 1-phosphate  (cytosol)

30. GDPKDME
   GDP-4-dehydro-6-deoxy-D-mannose <=> gdpkldgals  (cytosol)

31. KDOGALR
   NADPH + H+ + gdpkldgals <=> NADP+ + GDP-L-fucose  (cytosol)

32. GLACOR
   O2 + glctn14ltn <=> H+ + Hydrogen peroxide + L-Ascorbate  (cytosol)

33. GLCNOR
   NAD+ + D-Gluconate <=> H+ + NADH + 5-Dehydro-D-gluconate  (cytosol)

34. GLHAH
   H2O + ggalctnlctn <=> H+ + D-Galactonate  (cytosol)

35. GLRNTPT
   ATP C10H12N5O13P3 + D-Galacturonate <=> ADP C10H12N5O10P2 + dgalrnt1p  (cytosol)

36. L-gulonate 3-dehydrogenase (GULN3D), EC 1.1.1.45
   NAD+ + guln <=> H+ + NADH + 3-Dehydro-L-gulonate  (cytosol)

37. 3DGUR
   NADP+ + 3-Dehydro-L-gulonate <=> NADPH + H+ + 2,3-Dioxo-L-gulonate  (cytosol)

38. Dehydro-L-gulonate decarboxylase (DGULND), EC 4.1.1.34
   H+ + 3-Dehydro-L-gulonate <=> CO2 + L-Xylulose  (cytosol)

39. L-arabinitol 4-dehydrogenase (ABTD), EC 1.1.1.12
   NAD+ + L Arabinitol C5H12O5 <=> H+ + NADH + L-Xylulose  (cytosol)

40. RMK2
   ATP C10H12N5O13P3 + L-Xylulose <=> H+ + ADP C10H12N5O10P2 + xu1p_L  (cytosol)

41. Xylulose reductase (XYLUR), EC 1.1.1.10
   NADPH + H+ + L-Xylulose <=> NADP+ + Xylitol C5H12O5  (cytosol)

42. D-xylose:NADP+ 1-oxidoreductase (XYLOR), EC 1.1.1.179
   NADP+ + Xylitol C5H12O5 <=> NADPH + H+ + D-Xylose  (cytosol)

43. XNOX
   NAD+ + D-Xylose <=> H+ + NADH + xyllac_D  (cytosol)

44. XYLLACH
   H2O + xyllac_D <=> H+ + xylt_D  (cytosol)

45. XYLTH
   xylt_D => H2O + 2d3dxylt  (cytosol)

46. RB5PE
   L-Ribulose 5-phosphate <=> L-Xylulose 5-phosphate  (cytosol)

47. Ribitol transport in via proton symporter (Rbtt2)
   H+ [extracellular space] + Ribitol [extracellular space] => H+ [cytosol] + Ribitol [cytosol]

48. UACGAMP
   H2O + UDP-N-acetyl-D-glucosamine => 2 H+ + N-Acetyl-D-glucosamine 1-phosphate + UMP C9H11N2O9P  (cytosol)

49. UCPGPT
   UDPgalactose + Undecaprenyl phosphate <=> UMP C9H11N2O9P + adgaldpundcrnl  (cytosol)

50. UDPGALPT
   UDPgalactose + UDP-N-acetyl-D-glucosamine <=> H+ + UMP C9H11N2O9P + udpa6g1pdglcmn  (cytosol)

51. UDPADAFT
   10-Formyltetrahydrofolate + udpadolarab <=> H+ + 5,6,7,8-Tetrahydrofolate + u5dpb  (cytosol)

52. UCPDOFAT
   Undecaprenyl phosphate + u5dpb <=> UDP C9H11N2O12P2 + ucnlpa  (cytosol)

53. UDPGALGLCGT
   H+ + UDP C9H11N2O12P2 + Lactose C12H22O11 <=> D-Glucose + UDPgalactose  (cytosol)

54. UDPAE
   udparabns <=> UDP-D-xylose  (cytosol)

55. UDPAGANTE
   udpagaurnt <=> udpagalamnt  (cytosol)

56. UDPG46HL
   UDPglucose <=> H2O + udp4dh6dodg  (cytosol)

57. UDPGDr
   H2O + 2 NAD+ + UDPglucose <=> 3 H+ + 2 NADH + UDP-D-glucuronate  (cytosol)

58. UDPglucuronate uridine-monophosphohydrolase (UDPG1P)
   H2O + UDP-D-glucuronate => 2 H+ + UMP C9H11N2O9P + D-Glucuronate 1-phosphate  (cytosol)

59. Glucuronate 1-phosphate phosphatase (GUR1PP)
   H2O + D-Glucuronate 1-phosphate => Phosphate + D-Glucuronate  (cytosol)

60. UDPGE
   UDP-D-glucuronate <=> UDPgalacturonate  (cytosol)

61. UDP-glucuronate glucuronohydrolase (UDPGNP), EC 2.4.1.17, 3.2.1
   H2O + UDP-D-glucuronate => H+ + D-Glucuronate + UDP C9H11N2O12P2  (cytosol)

62. ABTLOR
   NAD+ + L Arabinitol C5H12O5 <=> H+ + NADH + L-Arabinose  (cytosol)

63. ABTOXy
   NADP+ + L Arabinitol C5H12O5 <=> NADPH + H+ + L-Arabinose  (cytosol)

64. Arabinose reductase (ARABR), EC 1.1.1.2, 1.1.1.21
   NADPH + H+ + L-Arabinose => NADP+ + L Arabinitol C5H12O5  (cytosol)